Cofactor and Prosthetic Group Biosynthesis in Sphingopyxis terrae subsp. terrae NBRC 15098
Subsystem of KBase model GCF_001610975.1, a genome-scale metabolic model of Sphingopyxis terrae subsp. terrae NBRC 15098. It holds 4 reactions and 5 genes.
The model file names no subsystems; reactions are grouped by the subsystem or pathway that their identifiers have in BiGG, VMH, KEGG or MetaCyc, so a group may be only a fragment of its pathway.

- S-Adenosyl-L-methionine + S + Dethiobiotin → L-Methionine + H+ + BIOT + 5'-Deoxyadenosine in the cytosol. Biotin synthase (EC 2.8.1.6), encoded by AOA14_RS16545.
- NADH + H+ + 2-C-methyl-D-erythritol2-4-cyclodiphosphate → H2O + NAD + 1-Hydroxy-2-methyl-2-butenyl 4-diphosphate in the cytosol. 2C-methyl-D-erythritol 2,4 cyclodiphosphate dehydratase, encoded by AOA14_RS04220.
- ATP + L-Tyrosine + L-Cysteine + 1-deoxy-D-xylulose5-phosphate → H2O + CO2 + PPi + AMP + L-Alanine + 2 H+ + 4-Methyl-5--2-phosphoethyl-thiazole + 4-Hydroxy-benzylalcohol in the cytosol. thiazole phosphate synthesis, encoded by AOA14_RS14160 and AOA14_RS17670 and AOA14_RS17675.
- S-Adenosyl-L-methionine + 2-Demethylmenaquinone 8 → S-Adenosyl-homocysteine + H+ + Menaquinone 8 in the cytosol. S-adenosylmethione:2-demethylmenaquinone methyltransferase, no gene assigned.